Metabolic pathways - Veillonella orientalis (part 4 of 5)
KEGG pathway vor01100
Organism: Veillonella orientalis (Prokaryotes > Bacteria > other Bacillota > Veillonella)
Derived from the reference map by orthology, which does not show that the pathway is active here.

## Further reactions
Acetyl-CoA <=> Pyruvate. 2 Reduced ferredoxin + Acetyl-CoA + CO2 + 2 H+ <=> 2 Oxidized ferredoxin + Pyruvate + CoA (R01196, EC 1.2.7.1, 1.2.7.11). Catalysed by 2-oxoglutarate/2-oxoacid ferredoxin oxidoreductase subunit alpha: VEIS_14430; 2-oxoglutarate/2-oxoacid ferredoxin oxidoreductase subunit beta: porB; pyruvate-ferredoxin/flavodoxin oxidoreductase: nifJ2 (VEIS_13750).
Acetyl-CoA <=> Pyruvate. Pyruvate + CoA + Oxidized flavodoxin <=> Acetyl-CoA + CO2 + Reduced flavodoxin (R10866, EC 1.2.8.1). Catalysed by pyruvate-ferredoxin/flavodoxin oxidoreductase: nifJ2.
Pyruvate <=> Phosphoenolpyruvate. ATP + Pyruvate + H2O <=> AMP + Phosphoenolpyruvate + Orthophosphate (R00199, EC 2.7.9.2). Catalysed by pyruvate, water dikinase: pps (VEIS_08090).
Pyruvate <=> Oxaloacetate. ATP + Pyruvate + HCO3- <=> ADP + Orthophosphate + Oxaloacetate (R00344, EC 6.4.1.1). Catalysed by pyruvate carboxylase: pyc (VEIS_10740).
(2S)-Ethylmalonyl-CoA <=> (2R)-Ethylmalonyl-CoA (R09979, EC 5.1.99.1). Catalysed by methylmalonyl-CoA/ethylmalonyl-CoA epimerase: VEIS_10050.
2-Oxoglutarate <=> L-Glutamate. L-Glutamate + NADP+ + H2O <=> 2-Oxoglutarate + Ammonia + NADPH + H+ (R00248, EC 1.4.1.13, 1.4.1.3). Catalysed by glutamate dehydrogenase (NAD(P)+): gdhA (VEIS_15350); glutamate synthase (NADPH) large chain: VEIS_16490; glutamate synthase (NADPH) small chain: VEIS_17530.
D-Erythrose 4-phosphate + Glycerone phosphate <=> Sedoheptulose 1,7-bisphosphate. Sedoheptulose 1,7-bisphosphate <=> Glycerone phosphate + D-Erythrose 4-phosphate (R01829, EC 4.1.2.13). Catalysed by fructose-bisphosphate aldolase, class II: VEIS_09030.
5'-Methylthioadenosine <=> S-Methyl-5-thio-D-ribose 1-phosphate. 5'-Methylthioadenosine + Orthophosphate <=> Adenine + S-Methyl-5-thio-D-ribose 1-phosphate (R01402, EC 2.4.2.28). Catalysed by purine-nucleoside/S-methyl-5'-thioadenosine phosphorylase / adenosine deaminase: VEIS_14110.
S-Methyl-5-thio-D-ribose 1-phosphate <=> S-Methyl-5-thio-D-ribulose 1-phosphate (R04420, EC 5.3.1.23). Catalysed by methylthioribose-1-phosphate isomerase: mtnA (VEIS_06970).
L-Lysine <=> D-Lysine (R00460, EC 5.1.1.10). Catalysed by amino-acid racemase: VEIS_02790.
L-2-Aminoadipate <=> 2-Oxoadipate. L-2-Aminoadipate + 2-Oxoglutarate <=> 2-Oxoadipate + L-Glutamate (R01939, EC 2.6.1.39). Catalysed by 2-aminoadipate transaminase: VEIS_10790.
Hydroxypyruvate <=> D-Glycerate. D-Glycerate + NAD+ <=> Hydroxypyruvate + NADH + H+ (R01388, EC 1.1.1.26). Catalysed by glyoxylate reductase: yvcT (VEIS_10380).
2-Phosphoglycolate <=> Glycolate. 2-Phosphoglycolate + H2O <=> Glycolate + Orthophosphate (R01334, EC 3.1.3.18). Catalysed by phosphoglycolate phosphatase: VEIS_07740, VEIS_09110.
Glyoxylate + L-Glutamate <=> 2-Oxoglutarate + Glycine. Glycine + 2-Oxoglutarate <=> Glyoxylate + L-Glutamate (R00372, EC 2.6.1.-). Catalysed by 2-aminoadipate transaminase: VEIS_10790.
Glyoxylate <=> Glycine. L-Alanine + Glyoxylate <=> Pyruvate + Glycine (R00369, EC 2.6.1.-). Catalysed by 2-aminoadipate transaminase: VEIS_10790.
Uridine <=> alpha-D-Ribose 1-phosphate. Uridine + Orthophosphate <=> Uracil + alpha-D-Ribose 1-phosphate (R01876, EC 2.4.2.2). Catalysed by pyrimidine-nucleoside phosphorylase: pdp (VEIS_03940).
L-Tyrosine <=> Iminoglycine. L-Tyrosine + S-Adenosyl-L-methionine + Reduced acceptor <=> Iminoglycine + 4-Cresol + 5'-Deoxyadenosine + L-Methionine + Acceptor (R10246, EC 4.1.99.19). Catalysed by 2-iminoacetate synthase: thiH (VEIS_09710).
Thiamin monophosphate <=> Thiamin diphosphate. ATP + Thiamin monophosphate <=> ADP + Thiamin diphosphate (R00617, EC 2.7.4.16). Catalysed by thiamine-monophosphate kinase: thiL (VEIS_07900).
2-Methoxy-6-all-trans-polyprenyl-1,4-benzoquinol <=> 5-Methoxy-2-methyl-3-(all-trans-polyprenyl)benzene-1,4-diol. S-Adenosyl-L-methionine + 2-Methoxy-6-all-trans-polyprenyl-1,4-benzoquinol <=> S-Adenosyl-L-homocysteine + 5-Methoxy-2-methyl-3-(all-trans-polyprenyl)benzene-1,4-diol (R09737, EC 2.1.1.201). Catalysed by demethylmenaquinone methyltransferase / 2-methoxy-6-polyprenyl-1,4-benzoquinol methylase: menG.
N-Succinyl-2-L-amino-6-oxoheptanedioate <=> N-Succinyl-LL-2,6-diaminoheptanedioate. N-Succinyl-LL-2,6-diaminoheptanedioate + 2-Oxoglutarate <=> N-Succinyl-2-L-amino-6-oxoheptanedioate + L-Glutamate (R04475, EC 2.6.1.17). Catalysed by acetylornithine/N-succinyldiaminopimelate aminotransferase: argM.
Nicotinate D-ribonucleotide <=> Deamino-NAD+. ATP + Nicotinate D-ribonucleotide <=> Diphosphate + Deamino-NAD+ (R03005, EC 2.7.7.18). Catalysed by nicotinate-nucleotide adenylyltransferase: nadD (VEIS_05640).
Deamino-NAD+ <=> NAD+. ATP + Deamino-NAD+ + Ammonia <=> AMP + Diphosphate + NAD+ (R00189, EC 6.3.1.5). Catalysed by NAD+ synthase: nadE (VEIS_02600).
L-Leucine <=> 4-Methyl-2-oxopentanoate. L-Leucine + 2-Oxoglutarate <=> 4-Methyl-2-oxopentanoate + L-Glutamate (R01090, EC 2.6.1.42). Catalysed by branched-chain amino acid aminotransferase: ilvE.
Oxaloacetate <=> L-Aspartate. L-Aspartate + 2-Oxoglutarate <=> Oxaloacetate + L-Glutamate (R00355, EC 2.6.1.1). Catalysed by aspartate aminotransferase: VEIS_00570.
Anthraniloyl-CoA <=> 2-Methylquinolin-4-ol. Anthraniloyl-CoA + 2 Malonyl-CoA <=> 2-Methylquinolin-4-ol + 3 CO2 + 3 CoA (R12049, EC 2.3.1.-). Catalysed by acyl carrier protein: acpP (VEIS_11200).
Indoleglycerol phosphate <=> Indole. Indoleglycerol phosphate <=> Indole + D-Glyceraldehyde 3-phosphate (R02340, EC 4.2.1.20). Catalysed by tryptophan synthase alpha chain: trpA; tryptophan synthase beta chain: trpB.
Nitric oxide <=> Nitrous oxide. 2 Nitric oxide + 2 Ferrocytochrome c + 2 H+ <=> Nitrous oxide + 2 Ferricytochrome c + H2O (R00294, EC 1.7.2.5). Catalysed by nitric oxide reductase subunit B: norB (VEIS_14940).
L-2-Amino-6-oxoheptanedioate <=> meso-2,6-Diaminoheptanedioate. meso-2,6-Diaminoheptanedioate + NADP+ + H2O <=> L-2-Amino-6-oxoheptanedioate + Ammonia + NADPH + H+ (R02755, EC 1.4.1.16). Catalysed by diaminopimelate dehydrogenase: VEIS_03110.
Thiamin monophosphate <=> Thiamine. Thiamin monophosphate + H2O <=> Thiamine + Orthophosphate (R02135, EC 3.1.3.100). Catalysed by ribosome biogenesis GTPase / thiamine phosphate phosphatase: rsgA (VEIS_06030).
2-trans,6-trans-Farnesal <=> Farnesoic acid. 2-trans,6-trans-Farnesal + NAD+ + H2O <=> Farnesoic acid + NADH + H+ (R08146, EC 1.2.1.3). Catalysed by aldehyde dehydrogenase (NAD+): VEIS_13660.
5,6-Dihydrouracil <=> 3-Ureidopropionate. 5,6-Dihydrouracil + H2O <=> 3-Ureidopropionate (R02269, EC 3.5.2.2). Catalysed by dihydropyrimidinase: VEIS_10260.
(R)-5,6-Dihydrothymine <=> (R)-3-Ureidoisobutyrate. (R)-5,6-Dihydrothymine + H2O <=> (R)-3-Ureidoisobutyrate (R03055, EC 3.5.2.2). Catalysed by dihydropyrimidinase: VEIS_10260.
L-Threonine <=> 2-Oxobutanoate. L-Threonine <=> 2-Oxobutanoate + Ammonia (R00996, EC 4.3.1.19). Catalysed by threonine dehydratase: VEIS_14190.
Pimelate <=> Pimeloyl-CoA. ATP + Pimelate + CoA <=> AMP + Diphosphate + Pimeloyl-CoA (R03209, EC 6.2.1.14). Catalysed by 6-carboxyhexanoate--CoA ligase: bioW (VEIS_07530).
Ammonia <=> L-Glutamine. ATP + L-Glutamate + Ammonia <=> ADP + Orthophosphate + L-Glutamine (R00253, EC 6.3.1.2). Catalysed by glutamine synthetase: glnA (VEIS_06380).
(2R)-3-Sulfolactate <=> 3-Sulfopyruvate. (2R)-3-Sulfolactate + NAD+ <=> 3-Sulfopyruvate + NADH + H+ (R07136, EC 1.1.1.337). Catalysed by L-2-hydroxycarboxylate dehydrogenase (NAD+): VEIS_15810.
L-Tyrosine <=> 3-(4-Hydroxyphenyl)pyruvate. L-Tyrosine + 2-Oxoglutarate <=> 3-(4-Hydroxyphenyl)pyruvate + L-Glutamate (R00734, EC 2.6.1.1, 2.6.1.9). Catalysed by aspartate aminotransferase: VEIS_00570; histidinol-phosphate aminotransferase: hisC.
O-Phospho-L-homoserine <=> L-Threonine. O-Phospho-L-homoserine + H2O <=> L-Threonine + Orthophosphate (R01466, EC 4.2.3.1). Catalysed by threonine synthase: thrC (VEIS_10410).
Ascorbate <=> L-Ascorbate 6-phosphate. Protein N(pi)-phospho-L-histidine + Ascorbate <=> Protein histidine + L-Ascorbate 6-phosphate (R07671, EC 2.7.1.194). Catalysed by ascorbate PTS system EIIA or EIIAB component: VEIS_04670; ascorbate PTS system EIIB component: VEIS_04680; ascorbate PTS system EIIC component: ulaA (VEIS_04690).
L-Serine <=> Pyruvate. L-Serine <=> Pyruvate + Ammonia (R00220, EC 4.3.1.17, 4.3.1.19). Catalysed by L-serine dehydratase: VEIS_15040, VEIS_15050; threonine dehydratase: VEIS_14190.
3-Aminopropanal <=> beta-Alanine. 3-Aminopropanal + NAD+ + H2O <=> beta-Alanine + NADH + H+ (R00904, EC 1.2.1.3). Catalysed by aldehyde dehydrogenase (NAD+): VEIS_13660.
8-Amino-7-(carboxyamino)nonanoate <=> Dethiobiotin. 8-Amino-7-(carboxyamino)nonanoate + ATP <=> Dethiobiotin + ADP + Orthophosphate (R12934, EC 6.3.3.3). Catalysed by dethiobiotin synthetase: bioD.
Decaprenol phosphate + UDP-N-acetyl-D-glucosamine <=> GlcNAc-pyrophosphoryldecaprenol. UDP-N-acetyl-D-glucosamine + Decaprenol phosphate <=> UMP + GlcNAc-pyrophosphoryldecaprenol (R12075, EC 2.7.8.35). Catalysed by UDP-GlcNAc:undecaprenyl-phosphate/decaprenyl-phosphate GlcNAc-1-phosphate transferase: VEIS_15260.
N4-Acetylaminobutanal <=> 4-Acetamidobutanoate. N4-Acetylaminobutanal + NAD+ + H2O <=> 4-Acetamidobutanoate + NADH + H+ (R05050, EC 1.2.1.3). Catalysed by aldehyde dehydrogenase (NAD+): VEIS_13660.
Sulfite <=> Hydrogen sulfide. Hydrogen sulfide + 6 Oxidized ferredoxin + 3 H2O <=> Sulfite + 6 Reduced ferredoxin + 6 H+ (R00859, EC 1.8.7.1). Catalysed by sulfite reductase (ferredoxin): VEIS_16610.
1-Acyl-sn-glycerol 3-phosphate <=> Phosphatidate. Phosphatidate + CoA <=> 1-Acyl-sn-glycerol 3-phosphate + Acyl-CoA (R02241, EC 2.3.1.51). Catalysed by 1-acyl-sn-glycerol-3-phosphate acyltransferase: VEIS_05790.
2,5-Dioxopentanoate <=> 2-Oxoglutarate. 2,5-Dioxopentanoate + NADP+ + H2O <=> 2-Oxoglutarate + NADPH + H+ (R00264, EC 1.2.1.3). Catalysed by aldehyde dehydrogenase (NAD+): VEIS_13660.
(S)-1-Pyrroline-5-carboxylate <=> L-Proline. L-Proline + NAD+ <=> (S)-1-Pyrroline-5-carboxylate + NADH + H+ (R01248, EC 1.5.1.2). Catalysed by pyrroline-5-carboxylate reductase: proC1.
O-Phospho-L-serine <=> L-Serine. O-Phospho-L-serine + H2O <=> L-Serine + Orthophosphate (R00582, EC 3.1.3.3). Catalysed by phosphoserine phosphatase: VEIS_06600.
Prephenate <=> 3-(4-Hydroxyphenyl)pyruvate. Prephenate + NAD+ <=> 3-(4-Hydroxyphenyl)pyruvate + CO2 + NADH + H+ (R01728, EC 1.3.1.12). Catalysed by cyclohexadieny/prephenate dehydrogenase: VEIS_14380.
L-Arogenate <=> L-Tyrosine. L-Arogenate + NAD+ <=> L-Tyrosine + CO2 + NADH + H+ (R00732, EC 1.3.1.43). Catalysed by cyclohexadieny/prephenate dehydrogenase: VEIS_14380.
L-Ornithine <=> D-Ornithine (R00672, EC 5.1.1.10). Catalysed by amino-acid racemase: VEIS_02790.
L-Arogenate <=> L-Phenylalanine. L-Arogenate <=> L-Phenylalanine + H2O + CO2 (R00691, EC 4.2.1.51). Catalysed by chorismate mutase / prephenate dehydratase: pheA.
UDP-2-acetamido-4-dehydro-2,6-dideoxyglucose <=> UDP-2-acetamido-4-amino-2,4,6-trideoxy-D-galactose. UDP-2-acetamido-4-dehydro-2,6-dideoxyglucose + L-Glutamate <=> UDP-2-acetamido-4-amino-2,4,6-trideoxy-D-galactose + 2-Oxoglutarate (R13442, EC 2.6.1.-). Catalysed by UDP-4-amino-4,6-dideoxy-N-acetyl-beta-L-altrosamine / UDP-2-acetamido-4-dehydro-2,6-dideoxyglucose transaminase: VEIS_11510.
L-Ornithine <=> Putrescine. L-Ornithine <=> Putrescine + CO2 (R00670, EC 4.1.1.17). Catalysed by ornithine decarboxylase: VEIS_13110.
D-Glucose 1-phosphate <=> D-Glucose 6-phosphate (R08639, EC 5.4.2.2). Catalysed by phosphoglucomutase: pgm.
UDP-N-acetyl-alpha-D-glucosamine <=> UDP-N-acetyl-D-mannosamine (R00420, EC 5.1.3.14). Catalysed by UDP-N-acetylglucosamine 2-epimerase (non-hydrolysing): VEIS_15250.
D-Ribose 5-phosphate <=> 5-Phospho-alpha-D-ribose 1-diphosphate. ATP + D-Ribose 5-phosphate <=> AMP + 5-Phospho-alpha-D-ribose 1-diphosphate (R01049, EC 2.7.6.1). Catalysed by ribose-phosphate pyrophosphokinase: VEIS_12150.
Malonyl-[acyl-carrier protein] + Hexadecanoyl-[acp] <=> 3-Oxostearoyl-[acp]. Hexadecanoyl-[acp] + Malonyl-[acyl-carrier protein] <=> 3-Oxostearoyl-[acp] + Acyl-carrier protein + CO2 (R07762, EC 2.3.1.179). Catalysed by 3-oxoacyl-[acyl-carrier-protein] synthase II: VEIS_11180.
3-Oxostearoyl-[acp] <=> (3R)-3-Hydroxyoctadecanoyl-[acyl-carrier protein]. 3-Oxostearoyl-[acp] + NADPH + H+ <=> (3R)-3-Hydroxyoctadecanoyl-[acyl-carrier protein] + NADP+ (R07763, EC 1.1.1.100). Catalysed by 3-oxoacyl-[acyl-carrier protein] reductase: fabG.
(3R)-3-Hydroxyoctadecanoyl-[acyl-carrier protein] <=> (2E)-Octadecenoyl-[acp]. (3R)-3-Hydroxyoctadecanoyl-[acyl-carrier protein] <=> (2E)-Octadecenoyl-[acp] + H2O (R07764, EC 2.3.1.-, 4.2.1.-). Catalysed by 3-hydroxyacyl-[acyl-carrier-protein] dehydratase: fabZ.
(2E)-Octadecenoyl-[acp] <=> Octadecanoyl-[acyl-carrier protein]. (2E)-Octadecenoyl-[acp] + NADH + H+ <=> Octadecanoyl-[acyl-carrier protein] + NAD+ (R07765, EC 1.3.1.9). Catalysed by enoyl-[acyl-carrier protein] reductase II: VEIS_11230, fabK.
CoA <=> Acyl-carrier protein. CoA + Apo-[acyl-carrier protein] <=> Adenosine 3',5'-bisphosphate + Acyl-carrier protein (R01625, EC 2.7.8.7). Catalysed by holo-[acyl-carrier protein] synthase: acpS (VEIS_07950).
Propanoyl-CoA <=> Propanoyl phosphate. Propanoyl-CoA + Orthophosphate <=> Propanoyl phosphate + CoA (R00921, EC 2.3.1.222, 2.3.1.8). Catalysed by phosphate acetyltransferase: VEIS_17490; phosphate propanoyltransferase: pduL (VEIS_15930).
Fumarate <=> L-Aspartate. L-Aspartate <=> Fumarate + Ammonia (R00490, EC 4.3.1.1). Catalysed by aspartate ammonia-lyase: ansB_2 (VEIS_14840).
L-Glutamate <=> L-Glutamine. L-Glutamine + H2O <=> L-Glutamate + Ammonia (R00256, EC 6.3.5.5). Catalysed by carbamoyl-phosphate synthase large subunit: carB; carbamoyl-phosphate synthase small subunit: carA.
2-Oxoglutaramate <=> 2-Oxoglutarate. 2-Oxoglutaramate + H2O <=> 2-Oxoglutarate + Ammonia (R00269, EC 3.5.1.3). Catalysed by omega-amidase: VEIS_03740.
L-Glutamate <=> D-Glutamate (R00260, EC 5.1.1.3). Catalysed by glutamate racemase: murI (VEIS_04240).
2-Oxoglutarate <=> L-Glutamate. 2 L-Glutamate + NADP+ <=> L-Glutamine + 2-Oxoglutarate + NADPH + H+ (R00114, EC 1.4.1.13). Catalysed by glutamate synthase (NADPH) large chain: VEIS_16490; glutamate synthase (NADPH) small chain: VEIS_17530.
2-Oxoglutarate <=> L-Glutamate. L-Glutamate + NAD+ + H2O <=> 2-Oxoglutarate + Ammonia + NADH + H+ (R00243, EC 1.4.1.3). Catalysed by glutamate dehydrogenase (NAD(P)+): gdhA.
(4R)-4-Hydroxy-2-oxoglutarate <=> L-erythro-4-Hydroxyglutamate. L-erythro-4-Hydroxyglutamate + 2-Oxoglutarate <=> (4R)-4-Hydroxy-2-oxoglutarate + L-Glutamate (R05052, EC 2.6.1.1). Catalysed by aspartate aminotransferase: VEIS_00570.
(4R)-4-Hydroxy-2-oxoglutarate <=> L-erythro-4-Hydroxyglutamate. D-Aspartate + (4R)-4-Hydroxy-2-oxoglutarate <=> Oxaloacetate + L-erythro-4-Hydroxyglutamate (R05053, EC 2.6.1.21). Catalysed by D-alanine transaminase: dat (VEIS_04150).
Pyridoxine <=> Pyridoxine phosphate. ATP + Pyridoxine <=> ADP + Pyridoxine phosphate (R01909, EC 2.7.1.35). Catalysed by pyridoxine kinase: VEIS_13400.
Ammonia <=> Hydroxylamine. Ammonia + NAD+ + H2O <=> Hydroxylamine + NADH + H+ (R00143, EC 1.7.99.1). Catalysed by hydroxylamine reductase: hcp (VEIS_15070).
Ammonia <=> Carbamoyl phosphate. ATP + Ammonia + HCO3- <=> ADP + Carbamoyl phosphate + H2O (R00150, EC 2.7.2.2). Catalysed by carbamate kinase: yqeA (VEIS_10290).
Acetaldehyde <=> Acetate. Acetaldehyde + NAD+ + H2O <=> Acetate + NADH + H+ (R00710, EC 1.2.1.3). Catalysed by aldehyde dehydrogenase (NAD+): VEIS_13660.
Pyruvate <=> Acetyl-CoA. Acetyl-CoA + Formate <=> CoA + Pyruvate (R00212, EC 2.3.1.54). Catalysed by formate C-acetyltransferase: VEIS_02410.
Pyruvate <=> (R)-Lactate. (R)-Lactate + Acceptor <=> Pyruvate + Reduced acceptor (R00297, EC 1.1.99.6). Catalysed by D-lactate dehydrogenase: VEIS_18010.
Pyruvate <=> (S)-Lactate. (S)-Lactate + NAD+ <=> Pyruvate + NADH + H+ (R00703, EC 1.1.1.27). Catalysed by L-lactate dehydrogenase: ldh (VEIS_13240).
Pyruvate <=> L-Cysteine. L-Cysteine + H2O <=> Hydrogen sulfide + Pyruvate + Ammonia (R00782, EC 4.4.1.13). Catalysed by cysteine-S-conjugate beta-lyase: VEIS_02500, VEIS_17540.
L-Cystine <=> Thiocysteine. L-Cystine + H2O <=> Pyruvate + Ammonia + Thiocysteine (R02408, EC 4.4.1.13). Catalysed by cysteine-S-conjugate beta-lyase: VEIS_02500, VEIS_17540.
L-Cysteate <=> 3-Sulfopyruvate. L-Cysteate + 2-Oxoglutarate <=> 3-Sulfopyruvate + L-Glutamate (R02433, EC 2.6.1.1). Catalysed by aspartate aminotransferase: VEIS_00570.
Pyruvate <=> D-Alanine. D-Alanine + 2-Oxoglutarate <=> Pyruvate + D-Glutamate (R01148, EC 2.6.1.21). Catalysed by D-alanine transaminase: dat.
D-Alanine <=> D-Alanyl-D-alanine. ATP + 2 D-Alanine <=> ADP + Orthophosphate + D-Alanyl-D-alanine (R01150, EC 6.3.2.4). Catalysed by D-alanine-D-alanine ligase: ddl (VEIS_08650).
Pyruvate <=> D-Alanine. D-Amino acid + Pyruvate <=> 2-Oxo acid + D-Alanine (R01344, EC 2.6.1.21). Catalysed by D-alanine transaminase: dat.
Pyruvate <=> Mercaptopyruvate. Mercaptopyruvate + Thioredoxin <=> Hydrogen sulfide + Pyruvate + Thioredoxin disulfide (R03105, EC 2.8.1.2). Catalysed by thiosulfate/3-mercaptopyruvate sulfurtransferase: VEIS_15410.
L-Cysteine <=> D-Cysteine (R00903, EC 5.1.1.10). Catalysed by amino-acid racemase: VEIS_02790.
Pyruvate <=> Acetate. Pyruvate + Ubiquinone + H2O <=> Acetate + Ubiquinol + CO2 (R03145, EC 1.2.5.1). Catalysed by pyruvate dehydrogenase (quinone): poxB (VEIS_07040).
3-Sulfinylpyruvate <=> 3-Sulfino-L-alanine. 3-Sulfino-L-alanine + 2-Oxoglutarate <=> 3-Sulfinylpyruvate + L-Glutamate (R02619, EC 2.6.1.1). Catalysed by aspartate aminotransferase: VEIS_00570.
Mercaptopyruvate <=> L-Cysteine. L-Cysteine + 2-Oxoglutarate <=> Mercaptopyruvate + Glutamate (R00896, EC 2.6.1.1). Catalysed by aspartate aminotransferase: VEIS_00570.
Methylglyoxal <=> Hydroxyacetone. Methylglyoxal + NADPH + H+ <=> Hydroxyacetone + NADP+ (R02528, EC 1.1.1.-). Catalysed by NADP-dependent alcohol dehydrogenase: VEIS_16570.
Phosphoenolpyruvate <=> Pyruvate. Nucleoside triphosphate + Pyruvate <=> NDP + Phosphoenolpyruvate (R02320, EC 2.7.1.40). Catalysed by pyruvate kinase: pyk.
Oxaloacetate <=> Pyruvate. Oxaloacetate + 2 Sodium cation <=> Pyruvate + CO2 + 2 Sodium cation (R12212, EC 7.2.4.2). Catalysed by oxaloacetate decarboxylase (Na+ extruding) subunit alpha: VEIS_03800; carboxybiotin decarboxylase: VEIS_10000.
L-Threonine <=> L-Threonine O-3-phosphate. L-Threonine + ATP <=> L-Threonine O-3-phosphate + ADP (R06531, EC 2.7.1.177). Catalysed by L-threonine kinase: VEIS_06580.
L-Threonine O-3-phosphate <=> D-1-Aminopropan-2-ol O-phosphate. L-Threonine O-3-phosphate <=> D-1-Aminopropan-2-ol O-phosphate + CO2 (R06530, EC 4.1.1.81). Catalysed by threonine-phosphate decarboxylase: VEIS_06590.
Glyoxylate <=> Glycolate. Glycolate + NAD+ <=> Glyoxylate + NADH + H+ (R00717, EC 1.1.1.26). Catalysed by glyoxylate reductase: yvcT.
L-Glutamine <=> D-Glutamine (R00579, EC 5.1.1.10). Catalysed by amino-acid racemase: VEIS_02790.
5'-Methylthioadenosine <=> 5'-S-Methyl-5'-thioinosine. 5'-Methylthioadenosine + H2O <=> 5'-S-Methyl-5'-thioinosine + Ammonia (R09660, EC 3.5.4.31). Catalysed by 5-methylthioadenosine/S-adenosylhomocysteine deaminase: mtaD (VEIS_06950).
5'-S-Methyl-5'-thioinosine <=> S-Methyl-5-thio-D-ribose 1-phosphate. 5'-S-Methyl-5'-thioinosine + Orthophosphate <=> Hypoxanthine + S-Methyl-5-thio-D-ribose 1-phosphate (R09668, EC 2.4.2.44). Catalysed by 5'-methylthioinosine phosphorylase: VEIS_06980.
(S)-Methylmalonate semialdehyde <=> Methylmalonate. (S)-Methylmalonate semialdehyde + NAD+ + H2O <=> Methylmalonate + NADH + H+ (R03869, EC 1.2.1.3). Catalysed by aldehyde dehydrogenase (NAD+): VEIS_13660.
D-Phenylalanine <=> Phenylpyruvate. D-Phenylalanine + 2-Oxoglutarate <=> Phenylpyruvate + D-Glutamate (R01582, EC 2.6.1.21). Catalysed by D-alanine transaminase: dat.
GTP <=> Guanosine 3'-diphosphate 5'-triphosphate. ATP + GTP <=> AMP + Guanosine 3'-diphosphate 5'-triphosphate (R00429, EC 2.7.6.5). Catalysed by GTP diphosphokinase / guanosine-3',5'-bis(diphosphate) 3'-diphosphatase: VEIS_09690.
Guanosine 3'-diphosphate 5'-triphosphate <=> Guanosine 3',5'-bis(diphosphate). Guanosine 3'-diphosphate 5'-triphosphate + H2O <=> Guanosine 3',5'-bis(diphosphate) + Orthophosphate (R03409, EC 3.6.1.11, 3.6.1.40). Catalysed by exopolyphosphatase / guanosine-5'-triphosphate,3'-diphosphate pyrophosphatase: VEIS_12040, VEIS_12050, VEIS_13210.
Guanosine 3',5'-bis(diphosphate) <=> GDP. Guanosine 3',5'-bis(diphosphate) + H2O <=> GDP + Diphosphate (R00336, EC 3.1.7.2). Catalysed by GTP diphosphokinase / guanosine-3',5'-bis(diphosphate) 3'-diphosphatase: VEIS_09690.
GDP <=> GTP. GTP + Pyruvate <=> GDP + Phosphoenolpyruvate (R00430, EC 2.7.1.40). Catalysed by pyruvate kinase: pyk.
Guanine <=> GMP. GMP + Diphosphate <=> Guanine + 5-Phospho-alpha-D-ribose 1-diphosphate (R01229, EC 2.4.2.22, 2.4.2.8). Catalysed by hypoxanthine phosphoribosyltransferase: VEIS_13190; xanthine phosphoribosyltransferase: xpt (VEIS_03440).
Xanthine <=> Xanthosine 5'-phosphate. Xanthosine 5'-phosphate + Diphosphate <=> Xanthine + 5-Phospho-alpha-D-ribose 1-diphosphate (R02142, EC 2.4.2.22, 2.4.2.8). Catalysed by hypoxanthine phosphoribosyltransferase: VEIS_13190; xanthine phosphoribosyltransferase: xpt.
Xanthosine 5'-phosphate <=> Xanthosine. Xanthosine 5'-phosphate + H2O <=> Xanthosine + Orthophosphate (R02719, EC 3.1.3.5). Catalysed by 5'/3'-nucleotidase: surE.
dGTP <=> dGMP. dGTP + H2O <=> dGMP + Diphosphate (R01855, EC 3.6.1.-). Catalysed by XTP/dITP diphosphohydrolase: VEIS_04300.
dGTP <=> Deoxyguanosine. dGTP + H2O <=> Deoxyguanosine + Triphosphate (R01856, EC 3.1.5.1). Catalysed by dGTPase: VEIS_08060.
Deoxyguanosine <=> dGMP. dGMP + H2O <=> Deoxyguanosine + Orthophosphate (R01968, EC 3.1.3.5, 3.1.3.89). Catalysed by 5'/3'-nucleotidase: surE; 5'-deoxynucleotidase: yfbR (VEIS_02650).
GTP <=> dGTP. GTP + Formate <=> dGTP + CO2 + H2O (R11633, EC 1.1.98.6). Catalysed by ribonucleoside-triphosphate reductase (formate): VEIS_11370.
Dihydrofolate <=> Folate. Dihydrofolate + NAD+ <=> Folate + NADH + H+ (R02235, EC 1.5.1.3). Catalysed by dihydrofolate reductase: dfrA.
Folate <=> Tetrahydrofolate. Tetrahydrofolate + 2 NAD+ <=> Folate + 2 NADH + 2 H+ (R00937, EC 1.5.1.3). Catalysed by dihydrofolate reductase: dfrA.
Folinic acid <=> 5,10-Methenyltetrahydrofolate. ATP + Folinic acid + H+ <=> ADP + Orthophosphate + 5,10-Methenyltetrahydrofolate (R02301, EC 6.3.3.2). Catalysed by 5-formyltetrahydrofolate cyclo-ligase: VEIS_12260.
Tetrahydrofolate <=> 10-Formyltetrahydrofolate. L-Methionyl-tRNA + 10-Formyltetrahydrofolate <=> Tetrahydrofolate + N-Formylmethionyl-tRNA (R03940, EC 2.1.2.9). Catalysed by methionyl-tRNA formyltransferase: fmt (VEIS_05970).
Tetrahydrofolate <=> 5,10-Methenyltetrahydrofolate. 5'-Phosphoribosylglycinamide + 5,10-Methenyltetrahydrofolate + H2O <=> 5'-Phosphoribosyl-N-formylglycinamide + Tetrahydrofolate (R04326, EC 2.1.2.2). Catalysed by phosphoribosylglycinamide formyltransferase 1: purN.
Folate <=> Tetrahydrofolate. Tetrahydrofolate + 2 NADP+ <=> Folate + 2 NADPH + 2 H+ (R00940, EC 1.5.1.3). Catalysed by dihydrofolate reductase: dfrA.
Dihydrofolate <=> Folate. Dihydrofolate + NADP+ <=> Folate + NADPH + H+ (R02236, EC 1.5.1.3). Catalysed by dihydrofolate reductase: dfrA.
L-Methionine <=> Methanethiol. O-Acetyl-L-homoserine + Methanethiol <=> L-Methionine + Acetate (R00651, EC 2.5.1.49). Catalysed by O-acetylhomoserine (thiol)-lyase: oahS (VEIS_02520).
Thiosulfate <=> Sulfite. Thiosulfate + Cyanide ion <=> Sulfite + Thiocyanate (R01931, EC 2.8.1.1). Catalysed by thiosulfate/3-mercaptopyruvate sulfurtransferase: VEIS_15410.
P1,P4-Bis(5'-adenosyl)tetraphosphate <=> ADP. P1,P4-Bis(5'-adenosyl)tetraphosphate + H2O <=> 2 ADP (R00125, EC 3.6.1.41). Catalysed by bis(5'-nucleosyl)-tetraphosphatase (symmetrical): VEIS_05650.
Adenosine <=> Adenine. Adenosine + Orthophosphate <=> Adenine + alpha-D-Ribose 1-phosphate (R01561, EC 2.4.2.1). Catalysed by purine-nucleoside/S-methyl-5'-thioadenosine phosphorylase / adenosine deaminase: VEIS_14110.
dATP <=> dADP. dATP + Pyruvate <=> dADP + Phosphoenolpyruvate (R01138, EC 2.7.1.40). Catalysed by pyruvate kinase: pyk.
dADP <=> dAMP. ATP + dAMP <=> ADP + dADP (R01547, EC 2.7.4.3). Catalysed by adenylate kinase: VEIS_14540.
dAMP <=> Deoxyadenosine. dAMP + H2O <=> Deoxyadenosine + Orthophosphate (R02088, EC 3.1.3.5, 3.1.3.89). Catalysed by 5'/3'-nucleotidase: surE; 5'-deoxynucleotidase: yfbR.
ATP <=> dATP. ATP + Formate <=> dATP + CO2 + H2O (R11634, EC 1.1.98.6). Catalysed by ribonucleoside-triphosphate reductase (formate): VEIS_11370.
S-Methyl-5-thio-D-ribulose 1-phosphate <=> S-Methyl-1-thio-D-xylulose 5-phosphate (R12718, EC 5.3.3.23). Catalysed by S-methyl-5-thioribulose 1-phosphate isomerase: VEIS_10230.
S-Methyl-1-thio-D-xylulose 5-phosphate <=> 1-Deoxy-D-xylulose 5-phosphate. S-Methyl-1-thio-D-xylulose 5-phosphate + Glutathione <=> 1-Deoxy-D-xylulose 5-phosphate + S-(Methylsulfanyl)glutathione (R12946, EC 2.8.4.6). Catalysed by S-methyl-1-thioxylulose 5-phosphate methylthiotransferase: VEIS_14230.
Cob(I)yrinate a,c diamide <=> Adenosyl cobyrinate a,c diamide. Cob(I)yrinate a,c diamide + ATP <=> Adenosyl cobyrinate a,c diamide + Triphosphate (R05220, EC 2.5.1.17). Catalysed by cob(I)alamin adenosyltransferase: VEIS_06520; cob(I)alamin adenosyltransferase: VEIS_08830, btuR.
IMP <=> Hypoxanthine. IMP + Diphosphate <=> Hypoxanthine + 5-Phospho-alpha-D-ribose 1-diphosphate (R01132, EC 2.4.2.8). Catalysed by hypoxanthine phosphoribosyltransferase: VEIS_13190.
IMP <=> GMP. IMP + Ammonia + NADP+ <=> GMP + NADPH + H+ (R01134, EC 1.7.1.7). Catalysed by GMP reductase: guaC (VEIS_05130).
Dimethylallyl diphosphate <=> tRNA containing 6-isopentenyladenosine. Dimethylallyl diphosphate + tRNA adenine <=> Diphosphate + tRNA containing 6-isopentenyladenosine (R01122, EC 2.5.1.75). Catalysed by tRNA dimethylallyltransferase: miaA (VEIS_06220).
2-Oxobutanoate <=> Propanoyl-CoA. 2-Oxobutanoate + CoA <=> Propanoyl-CoA + Formate (R06987, EC 2.3.1.54). Catalysed by formate C-acetyltransferase: VEIS_02410.
D-Fructose 1-phosphate <=> Glycerone phosphate. D-Fructose 1-phosphate <=> Glycerone phosphate + D-Glyceraldehyde (R02568, EC 4.1.2.13). Catalysed by fructose-bisphosphate aldolase, class II: VEIS_09030.
D-Fructose 1-phosphate <=> D-Fructose 1,6-bisphosphate. ATP + D-Fructose 1-phosphate <=> ADP + D-Fructose 1,6-bisphosphate (R13203, EC 2.7.1.56). Catalysed by 1-phosphofructokinase: fruK (VEIS_15610).
D-Fructose <=> D-Fructose 1-phosphate. Protein N(pi)-phospho-L-histidine + D-Fructose <=> Protein histidine + D-Fructose 1-phosphate (R03232, EC 2.7.1.202). Catalysed by fructose PTS system EIIBC or EIIC component: fruABC (VEIS_15620).
CTP <=> CMP. CTP + H2O <=> CMP + Diphosphate (R00515, EC 3.6.1.-). Catalysed by nucleoside triphosphate pyrophosphatase: maf (VEIS_09880).
CMP <=> Cytidine. CMP + H2O <=> Cytidine + Orthophosphate (R00511, EC 3.1.3.5). Catalysed by 5'/3'-nucleotidase: surE.
Cytidine <=> Uridine. Cytidine + H2O <=> Uridine + Ammonia (R01878, EC 3.5.4.5). Catalysed by cytidine deaminase: cdd (VEIS_03950).
Cytidine <=> Cytosine. Cytidine + Orthophosphate <=> Cytosine + alpha-D-Ribose 1-phosphate (R02296, EC 2.4.2.2). Catalysed by pyrimidine-nucleoside phosphorylase: pdp.
CDP <=> CMP. ATP + CMP <=> ADP + CDP (R00512, EC 2.7.4.25). Catalysed by CMP/dCMP kinase: VEIS_05780.
dUDP <=> dUMP. ATP + dUMP <=> ADP + dUDP (R02098, EC 2.7.4.9). Catalysed by dTMP kinase: VEIS_12120.
dUMP <=> dCMP. dCMP + H2O <=> dUMP + Ammonia (R01663, EC 3.5.4.12). Catalysed by dCMP deaminase: VEIS_07130.
dUTP <=> UTP. UTP + Formate <=> dUTP + CO2 + H2O (R11635, EC 1.1.98.6). Catalysed by ribonucleoside-triphosphate reductase (formate): VEIS_11370.
CTP <=> dCTP. CTP + Formate <=> dCTP + CO2 + H2O (R11636, EC 1.1.98.6). Catalysed by ribonucleoside-triphosphate reductase (formate): VEIS_11370.
Glutaconyl-1-CoA <=> Crotonoyl-CoA. Glutaconyl-1-CoA <=> Crotonoyl-CoA + CO2 (R03028, EC 1.3.8.6, 7.2.4.5). Catalysed by carboxybiotin decarboxylase: VEIS_10000.
D-Lysine <=> 6-Amino-2-oxohexanoate. D-Lysine + 2-Oxo acid <=> 6-Amino-2-oxohexanoate + D-Amino acid (R02851, EC 2.6.1.21). Catalysed by D-alanine transaminase: dat.
L-Serine <=> D-Serine (R00589, EC 5.1.1.10). Catalysed by amino-acid racemase: VEIS_02790.
L-Serine <=> Dehydroalanine. L-Serine <=> Dehydroalanine + H2O (R00590, EC 4.3.1.17). Catalysed by L-serine dehydratase: VEIS_15040, VEIS_15050.
L-Serine <=> 5,10-Methylenetetrahydromethanopterin. L-Serine + 5,6,7,8-Tetrahydromethanopterin <=> 5,10-Methylenetetrahydromethanopterin + Glycine + H2O (R09099, EC 2.1.2.1). Catalysed by glycine hydroxymethyltransferase: glyA.
Chitobiose <=> N-Acetyl-D-glucosamine. Chitobiose + H2O <=> 2 N-Acetyl-D-glucosamine (R00022, EC 3.2.1.52). Catalysed by beta-N-acetylhexosaminidase: VEIS_18070, VEIS_18460.
Uroporphyrinogen I <=> Coproporphyrinogen I. Uroporphyrinogen I <=> Coproporphyrinogen I + 4 CO2 (R04972, EC 4.1.1.37). Catalysed by uroporphyrinogen decarboxylase: hemE.
Hydroxyproline <=> L-1-Pyrroline-3-hydroxy-5-carboxylate. Hydroxyproline + NAD+ <=> L-1-Pyrroline-3-hydroxy-5-carboxylate + NADH + H+ (R03291, EC 1.5.1.2). Catalysed by pyrroline-5-carboxylate reductase: proC1.
Hydroxyproline <=> L-1-Pyrroline-3-hydroxy-5-carboxylate. Hydroxyproline + NADP+ <=> L-1-Pyrroline-3-hydroxy-5-carboxylate + NADPH + H+ (R03293, EC 1.5.1.2). Catalysed by pyrroline-5-carboxylate reductase: proC1.
alpha-D-Ribose 1-phosphate <=> D-Ribose 5-phosphate (R01057, EC 5.4.2.2, 5.4.2.7). Catalysed by phosphoglucomutase: pgm; phosphopentomutase: deoB (VEIS_05240).
UMP <=> UTP. UTP + H2O <=> UMP + Diphosphate (R00662, EC 3.6.1.-). Catalysed by nucleoside triphosphate pyrophosphatase: maf.
